Path2Models BMID000000141796: Geraniol degradation
Organism: Desulfococcus oleovorans (strain DSM 6200 / Hxd3)
4 reactions and 5 genes.
The model assigns no subsystems; reactions are grouped by the KEGG pathway of their KEGG reaction, so a group may be only a fragment of its pathway. Arrows are two-way because the pipeline did not curate directions.

1. 3-methylcrotonyl-CoA:acetyl-CoA C-acyltransferase, EC 2.3.1.16
   CoA + 5-methyl-3-oxo-4-hexenoyl-CoA <=> acetyl-CoA(4-) + 3-methylbut-2-enoyl-CoA  (intracellular)
   Genes: Dole_0156 or Dole_0224

2. 7-methyl-3-oxo-6-octenoyl-CoA:acetyl-CoA C-acyltransferase, EC 2.3.1.-, 2.3.1.16
   CoA + 7-methyl-3-oxooct-6-enoyl-CoA OK <=> acetyl-CoA(4-) + 5-methylhex-4-enoyl-CoA  (intracellular)
   Genes: Dole_0156 or Dole_0224

3. R08092, EC 1.3.99.-
   FADH2 + (2E)-5-methylhexa-2,4-dienoyl-CoA <=> 5-methylhex-4-enoyl-CoA + FAD  (intracellular)
   Genes: Dole_2366

4. 3-hydroxy-5-methylhex-4-enoyl-CoA hydro-lyase, EC 4.2.1.-, 4.2.1.17
   H2O + (2E)-5-methylhexa-2,4-dienoyl-CoA <=> 3-hydroxy-5-methylhex-4-enoyl-CoA  (intracellular)
   Genes: Dole_1456 or Dole_2555